One subsystem of iCBI665 (maranasgroup/iCTH669), a genome-scale metabolic model of an organism or community that the file does not name: 4 reactions and 5 genes.
The model file names no subsystems; reactions are grouped by the subsystem or pathway that their identifiers have in BiGG, VMH, KEGG or MetaCyc, so a group may be only a fragment of its pathway.

reaction | equation | compartment | EC | gene rule | PMID
Glycine C-acetyltransferase | Acetyl CoA + Glycine <=> L 2 Amino acetoacetate + CoA | cytosol_0 | 2.3.1.29 | CLO1313_RS11210_CDS_1 | -
Glycine hydroxymethyltransferase, reversible | Glycine + H2O + 5 10 Methylenetetrahydrofolate <=> L Serine + Tetrahydrofolate | cytosol_0 | 2.1.2.1 | CLO1313_RS05865_CDS_1 | -
Glycerate kinase | ATP + Glycerate => 2 Phospho D glycerate + ADP + H plus | cytosol_0 | 2.7.1.31, 2.7.1.- | CLO1313_RS11965_CDS_1 | -
Homoserine dehydrogenase  NADH   irreversible | L Aspartate4 semialdehyde + H plus + NADH => L Homoserine + NAD | cytosol_0 | 1.1.1.3 | CLO1313_RS09815_CDS_1 or CLO1313_RS04475_CDS_1 | -

Genes: CLO1313_RS11210_CDS_1, CLO1313_RS05865_CDS_1, CLO1313_RS09815_CDS_1, CLO1313_RS04475_CDS_1, CLO1313_RS11965_CDS_1

Subsystem: Glycine and Serine Metabolism